AGORA 1.03 Citrobacter koseri ATCC BAA-895: Valine, leucine, and isoleucine metabolism
Organism: Citrobacter koseri ATCC BAA-895
31 reactions and 25 genes.

- (R)-2,3-Dihydroxy-3-methylbutanoate -> 3-methyl-2-oxobutanoate + H2O in the cytosol. dihydroxy-acid dehydratase (2,3-dihydroxy-3-methylbutanoate) (EC 4.2.1.9), encoded by 6666666.58943.peg.94.
- 3-Carboxy-3-hydroxy-4-methylpentanoate + CoA + H+ <-> 3-methyl-2-oxobutanoate + Acetyl-CoA + H2O in the cytosol. 3-methyl-2-oxobutanoate synthase, encoded by 6666666.58943.peg.2853.
- 3-methyl-2-oxobutanoate + CoA + NAD+ -> CO2 + isobutyryl-CoA(4-) + NADH in the cytosol. 2-oxoisovalerate dehydrogenase (acylating; 3-methyl-2-oxobutanoate) (EC 1.2.1.25), no gene assigned.
- 2 isobutyryl-CoA(4-) + O2 -> 2 2-Methylprop-2-enoyl-CoA + 2 H2O in the cytosol. acyl-CoA dehydrogenase (Isobutiryl-CoA) (EC 1.3.99.2), encoded by 6666666.58943.peg.2562 or 6666666.58943.peg.758.
- 2-Oxoglutarate + L-valine <-> 3-methyl-2-oxobutanoate + L-glutamate(1-) in the cytosol. Valine Transaminase (EC 2.6.1.42, 2.6.1.6), encoded by 6666666.58943.peg.93.
- pyruvate + L-valine <-> 3-methyl-2-oxobutanoate + L-alanine in the cytosol. Valine-pyruvate aminotransferase, reversible (EC 2.6.1.66), encoded by 6666666.58943.peg.4328.
- 2-Oxoglutarate + L-isoleucine <-> 3-methyl-2-oxopentanoate + L-glutamate(1-) in the cytosol. Isoleucine Transaminase (EC 2.6.1.42), encoded by 6666666.58943.peg.93.
- 3-methyl-2-oxopentanoate + CoA + NAD+ -> 2-methylbutanoyl-CoA(4-) + CO2 + NADH in the cytosol. 2-oxoisovalerate dehydrogenase (acylating; 3-methyl-2-oxopentanoate) (EC 1.2.1, 1.2.1.25), no gene assigned.
- 2 2-methylbutanoyl-CoA(4-) + O2 -> 2 2-methylcrotonoyl-CoA(4-) + 2 H2O in the cytosol. (S)-2-methylbutanoyl-CoA:oxygen 2,3-oxidoreductase (EC 1.3.99.2), encoded by 6666666.58943.peg.2562 or 6666666.58943.peg.758.
- 2-Oxoglutarate + L-leucine <-> 4-methyl-2-oxopentanoate + L-glutamate(1-) in the cytosol. Leucine Transaminase (EC 2.6.1.42, 2.6.1.6, 2.6.1.67), encoded by 290338.8.peg.92.
- 4-methyl-2-oxopentanoate + CoA + NAD+ <-> CO2 + Isovaleryl-CoA + NADH in the cytosol. 2-oxoisovalerate dehydrogenase (acylating; 4-methyl-2-oxopentaoate) (EC 1.2.1, 1.2.1.25), no gene assigned.
- 3-hydroxy-2-methylpropanoate + NAD+ -> 2-methyl-3-oxopropanoate + H+ + NADH in the cytosol. 3 hydroxyisobutyrate dehydrogenase, encoded by 6666666.58943.peg.386 or 6666666.58943.peg.160.
- 2-methyl-3-oxopropanoate + CoA + NAD+ -> CO2 + NADH + Propanoyl-CoA in the cytosol. methylmalonate-semialdehyde dehydrogenase (EC 1.2.1.27), encoded by 6666666.58943.peg.3445.
- 3-Carboxy-2-hydroxy-4-methylpentanoate + NAD+ <-> 3-Carboxy-4-methyl-2-oxopentanoate + H+ + NADH in the cytosol. 3-isopropylmalate dehydrogenase (EC 1.1.1.85), encoded by 6666666.58943.peg.2854.
- 3-Carboxy-4-methyl-2-oxopentanoate + H+ -> 4-methyl-2-oxopentanoate + CO2 in the cytosol. 2-Oxo-4-methyl-3-carboxypentanoate decarboxylation (EC 1.1.1.85), no gene assigned.
- 3-Carboxy-2-hydroxy-4-methylpentanoate <-> 2-Isopropylmaleate + H2O in the cytosol. 3-isopropylmalate dehydratase (EC 4.2.1.33), encoded by 6666666.58943.peg.2855 and 6666666.58943.peg.2856.
- 2-Isopropylmaleate + H2O <-> 3-Carboxy-3-hydroxy-4-methylpentanoate in the cytosol. 2-isopropylmalate hydratase (EC 4.2.1.33), encoded by 6666666.58943.peg.2855 and 6666666.58943.peg.2856.
- (R)-2,3-Dihydroxy-3-methylbutanoate + NADP+ <-> (S)-2-Acetolactate + H+ + NADPH in the cytosol. ketol-acid reductoisomerase (2,3-dihydroxy-3-methylbutanoate) (EC 1.1.1.383, 1.1.1.86), encoded by 6666666.58943.peg.97.
- (S)-2-Acetolactate + Thiamine diphosphate <-> Hydroxy ethyl Thiamin diphosphate + pyruvate in the cytosol. 2-Acetolactate pyruvate-lyase (carboxylating) (EC 2.2.1.6), encoded by (6666666.58943.peg.11 and 6666666.58943.peg.12) or (6666666.58943.peg.2849 and 6666666.58943.peg.2850) or (290338.8.peg.90 and 6666666.58943.peg.92).
- 2-Oxobutanoate + Hydroxy ethyl Thiamin diphosphate <-> (S)-2-Aceto-2-hydroxybutanoate + Thiamine diphosphate in the cytosol. (S)-2-Aceto-2-hydroxybutanoate pyruvate-lyase (carboxylating), encoded by (6666666.58943.peg.11 and 6666666.58943.peg.12) or (6666666.58943.peg.2849 and 6666666.58943.peg.2850) or (290338.8.peg.90 and 6666666.58943.peg.92).
- (S)-2-Aceto-2-hydroxybutanoate <-> (R)-3-Hydroxy-3-methyl-2-oxopentanoate in the cytosol. (S)-2-Aceto-2-hydroxybutanoate isomerase, encoded by 6666666.58943.peg.97.
- (R)-2,3-Dihydroxy-3-methylpentanoate + NADP+ <-> (R)-3-Hydroxy-3-methyl-2-oxopentanoate + H+ + NADPH in the cytosol. (R)-2,3-Dihydroxy-3-methylpentanoate:NADP+ oxidoreductase, encoded by 6666666.58943.peg.97.
- (S)-2-Aceto-2-hydroxybutanoate + H+ + NADPH <-> (R)-2,3-Dihydroxy-3-methylpentanoate + NADP+ in the cytosol. ketol-acid reductoisomerase (2-Acetolactate) (EC 1.1.1.86), encoded by 6666666.58943.peg.97.
- (R)-2,3-Dihydroxy-3-methylpentanoate -> 3-methyl-2-oxopentanoate + H2O in the cytosol. Dihydroxy-acid dehydratase (2,3-dihydroxy-3-methylpentanoate) (EC 4.2.1.9), encoded by 6666666.58943.peg.94.
- H+ + pyruvate + Thiamine diphosphate -> CO2 + Hydroxy ethyl Thiamin diphosphate in the cytosol. pyruvatethiamin diphosphate acetaldehydetransferase, encoded by (6666666.58943.peg.11 and 6666666.58943.peg.12) or (6666666.58943.peg.2849 and 6666666.58943.peg.2850) or (290338.8.peg.90 and 6666666.58943.peg.92).
- S-Acetyldihydrolipoamide + Thiamine diphosphate -> Hydroxy ethyl Thiamin diphosphate + lipoamide in the cytosol. Lipoamide synthase, encoded by 6666666.58943.peg.2814.
- (S)-2-Acetolactate <-> 2-Oxo-3-hydroxyisovalerate in the cytosol. (S)-2-Acetolactate isomerase, encoded by 6666666.58943.peg.97.
- (R)-2,3-Dihydroxy-3-methylbutanoate + NADP+ <-> 2-Oxo-3-hydroxyisovalerate + H+ + NADPH in the cytosol. ketol-acid reductoisomerase (2,3-dihydroxy-3-methylbutanoate), encoded by 6666666.58943.peg.97.
- 2-methylacetoacetyl-CoA(4-) + CoA -> Acetyl-CoA + Propanoyl-CoA in the cytosol. 2-Methylacetyl-CoA thiolase (EC 2.3.1.16, 2.3.1.9), encoded by 6666666.58943.peg.481 or 6666666.58943.peg.385 or 6666666.58943.peg.159.
- CoA + NAD+ + Propanal -> H+ + NADH + Propanoyl-CoA in the cytosol. methylmalonate-semialdehyde dehydrogenase (propanol) (EC 1.2.1.87), encoded by 6666666.58943.peg.689.
- CoA + 3-oxopropanoate + NAD+ -> Acetyl-CoA + CO2 + NADH in the cytosol. methylmalonate-semialdehyde dehydrogenase (malonic semialdehyde) (EC 1.2.1, 1.2.1.18, 1.2.1.27), encoded by 6666666.58943.peg.3445.